unknown_taxon_SEED_model (freiburgermsu/CommScores): Butanoate metabolism
Organism: an organism or community that the file does not name
5 reactions and 7 genes.
The model file names no subsystems; reactions are grouped by the subsystem or pathway that their identifiers have in BiGG, VMH, KEGG or MetaCyc, so a group may be only a fragment of its pathway.

1. Malate NAD plus oxidoreductase decarboxylating, EC 1.1.1.83
   NAD + D-Malate => NADH + CO2 + Pyruvate  (cytosol)
   Genes: PAg3_S12_assembly.RAST.CDS.954 or PAg3_S12_assembly.RAST.CDS.954_mRNA

2. Acetoacetate:CoA ligase (AMP-forming), EC 6.2.1.16
   ATP + CoA + Acetoacetate => PPi + AMP + H+ + Acetoacetyl-CoA  (cytosol)
   Genes: PAg3_S12_assembly.RAST.CDS.272 or PAg3_S12_assembly.RAST.CDS.272_mRNA

3. R Butane 2 3 diol NAD plus oxidoreductase, EC 1.1.1.4
   NAD + BDOH <=> NADH + H+ + (-)-acetoin  (cytosol)
   Genes: PAg3_S12_assembly.RAST.CDS.4112

4. RXN-11035, EC 1.1.1.4
   NAD + (R,S)-2,3-butanediol <=> NADH + H+ + (-)-acetoin  (cytosol)
   Genes: PAg3_S12_assembly.RAST.CDS.4112

5. S 2 Hydroxy 2 methyl 3 oxobutanoate carboxy lyase, EC 4.1.1.5
   H+ + (2S)-2-hydroxy-2-methyl-3-oxobutanoate => CO2 + (-)-acetoin  (cytosol)
   Genes: PAg3_S12_assembly.RAST.CDS.4110 or PAg3_S12_assembly.RAST.CDS.4110_mRNA

Genes: PAg3_S12_assembly.RAST.CDS.954, PAg3_S12_assembly.RAST.CDS.954_mRNA, PAg3_S12_assembly.RAST.CDS.272, PAg3_S12_assembly.RAST.CDS.272_mRNA, PAg3_S12_assembly.RAST.CDS.4112, PAg3_S12_assembly.RAST.CDS.4110, PAg3_S12_assembly.RAST.CDS.4110_mRNA